One subsystem of GCA_000011065.1 (dienerlab/2026_strain_course), a genome-scale metabolic model of an organism or community that the file does not name: 4 reactions and 2 genes.

reaction | equation | compartment | EC | gene rule | PMID
5-Methyltetrahydropteroyltri-L-glutamate:L-homocysteine S-methyltransferase | Homocysteine + 5-Methyltetrahydropteroyltri-L-glutamate => L-Methionine + Tetrahydropteroyltri-L-glutamate | cytosol | 2.1.1.14 | - | -
ATP:L-methionine S-adenosyltransferase | H2O + ATP + L-Methionine => H+ + Phosphate + PPi + S-Adenosyl-L-methionine | cytosol | 2.5.1.6 | AE015928_1_3298 | -
5-methyltetrahydropteroyltri-L-glutamate:L-selenohomocysteine Se-methyltransferase | 5-Methyltetrahydropteroyltri-L-glutamate + Selenohomocysteine <=> Tetrahydropteroyltri-L-glutamate + Selenomethionine | cytosol | 2.1.1.13 | AE015928_1_186 | -
ATP:L-selenomethione S-adenosyltransferase | H2O + ATP + Selenomethionine => H+ + Phosphate + PPi + Se-Adenosylselenomethionine | cytosol | 2.5.1.6 | AE015928_1_3298 | -

Genes: AE015928_1_3298, AE015928_1_186

Subsystem: PWY-6151-GS